638 (emmaatlls/git_repository_emma): Threonine and Lysine Metabolism
Organism: an organism or community that the file does not name
17 reactions and 20 genes.
The model file names no subsystems; reactions are grouped by the subsystem or pathway that their identifiers have in BiGG, VMH, KEGG or MetaCyc, so a group may be only a fragment of its pathway.

1. Aspartate kinase (ASPK), EC 2.7.2.4
   L-Aspartate + ATP <-> 4-Phospho-L-aspartate + ADP  (cytosol)
   Genes: PIEJJB_01672

2. Aspartate-semialdehyde dehydrogenase (ASAD), EC 1.2.1.11
   L-Aspartate 4-semialdehyde + Nicotinamide adenine dinucleotide phosphate + Phosphate <-> 4-Phospho-L-aspartate + H+ + Nicotinamide adenine dinucleotide phosphate - reduced  (cytosol)
   Genes: PIEJJB_01671

3. L-allo-threonine dehydrogenase (ATHRDHr), EC 1.1.1.381
   L-Allo-threonine + Nicotinamide adenine dinucleotide phosphate <-> L-2-Amino-3-oxobutanoate + H+ + Nicotinamide adenine dinucleotide phosphate - reduced  (cytosol)
   Genes: PIEJJB_03687

4. L-2-amino-3-oxobutanoate decarboxylation (spontaneous) (AOBUTDs), EC 1.1.1.381
   L-2-Amino-3-oxobutanoate + H+ -> Aminoacetone + CO2  (cytosol)
   Genes: none (spontaneous)

5. Homoserine dehydrogenase (NADPH) (HSDy), EC 1.1.1.3
   L-Homoserine + Nicotinamide adenine dinucleotide phosphate <-> L-Aspartate 4-semialdehyde + H+ + Nicotinamide adenine dinucleotide phosphate - reduced  (cytosol)
   Genes: PIEJJB_00987

6. Dihydrodipicolinate synthase (DHDPS)
   L-Aspartate 4-semialdehyde + Pyruvate -> 2,3-Dihydrodipicolinate + 2 H2O + H+  (cytosol)
   Genes: PIEJJB_00059 or PIEJJB_03770

7. Dihydrodipicolinate reductase (NADPH) (DHDPRy), EC 1.3.1.26
   2,3-Dihydrodipicolinate + H+ + Nicotinamide adenine dinucleotide phosphate - reduced -> Nicotinamide adenine dinucleotide phosphate + 2,3,4,5-Tetrahydrodipicolinate  (cytosol)
   Genes: PIEJJB_03761

8. Tetrahydrodipicolinate succinylase (THDPS), EC 2.3.1.117
   H2O + Succinyl-CoA + 2,3,4,5-Tetrahydrodipicolinate -> Coenzyme A + N-Succinyl-2-L-amino-6-oxoheptanedioate  (cytosol)
   Genes: PIEJJB_01048

9. Succinyldiaminopimelate transaminase (SDPTA), EC 2.6.1.17
   2-Oxoglutarate + N-Succinyl-LL-2,6-diaminoheptanedioate <-> L-Glutamate + N-Succinyl-2-L-amino-6-oxoheptanedioate  (cytosol)
   Genes: PIEJJB_00994 or PIEJJB_01051 or PIEJJB_01823 or PIEJJB_03880

10. Homoserine kinase (HSK), EC 2.7.1.39
   ATP + L-Homoserine -> ADP + H+ + O-Phospho-L-homoserine  (cytosol)
   Genes: PIEJJB_00985

11. Threonine synthase (THRS), EC 4.2.3.1
   H2O + O-Phospho-L-homoserine -> Phosphate + L-Threonine  (cytosol)
   Genes: PIEJJB_00986

12. Threonine aldolase (THRA), EC 4.1.2.48, 4.1.2.5
   L-Threonine -> Acetaldehyde + Glycine  (cytosol)
   Genes: PIEJJB_00336

13. Succinyl-diaminopimelate desuccinylase (SDPDS), EC 3.5.1.18
   H2O + N-Succinyl-LL-2,6-diaminoheptanedioate -> LL-2,6-Diaminoheptanedioate + Succinate  (cytosol)
   Genes: PIEJJB_01047

14. Diaminopimelate epimerase (DAPE), EC 5.1.1.7
   LL-2,6-Diaminoheptanedioate <-> Meso-2,6-Diaminoheptanedioate  (cytosol)
   Genes: PIEJJB_03798

15. Diaminopimelate decarboxylase (DAPDC), EC 4.1.1.20
   Meso-2,6-Diaminoheptanedioate + H+ -> CO2 + L-Lysine  (cytosol)
   Genes: PIEJJB_00988 or PIEJJB_02278

16. Lysine decarboxylase (LYSDC), EC 4.1.1.18
   H+ + L-Lysine -> 1,5-Diaminopentane + CO2  (cytosol)
   Genes: PIEJJB_01046

17. L-allo-Threonine Aldolase (THRA2)
   L-Allo-threonine -> Acetaldehyde + Glycine  (cytosol)
   Genes: PIEJJB_00336